The Consensus Genome-Scale Metabolic Model of Yeast (hongzhonglu/digital_cell_course): Glycerophospholipid metabolism
Organism: Saccharomyces cerevisiae S288C
81 reactions and 9 genes.

1. glycerol-3-phosphate dehydrogenase (NAD) (r_0491), EC 1.1.1.8
   dihydroxyacetone phosphate + H+ + NADH → glycerol 3-phosphate + NAD  (cytoplasm)
   Genes: GPD1 or GPD2
   Evidence: PMID 8196651

2. CDP-diacylglycerol synthase (1-16:0, 2-16:1), ER membrane (r_2432), EC 2.7.7.41
   H+ + phosphatidate (1-16:0, 2-16:1) + CTP ⇌ diphosphate + CDP-diacylglycerol (1-16:0, 2-16:1)  (endoplasmic reticulum membrane)
   Genes: CDS1
   Evidence: PMID 22345606

3. PS synthase (1-16:0, 2-16:1), ER membrane (r_2446), EC 2.7.8.8
   CDP-diacylglycerol (1-16:0, 2-16:1) + L-serine → 2 H+ + CMP + phosphatidyl-L-serine (1-16:0, 2-16:1)  (endoplasmic reticulum membrane)
   Genes: CHO1
   Evidence: PMID 22345606
   Note: model.S(1281,1138) curated (PR #222)

4. CDP-diacylglycerol synthase (1-16:1, 2-16:1), ER membrane (r_2433), EC 2.7.7.41
   H+ + phosphatidate (1-16:1, 2-16:1) + CTP ⇌ diphosphate + CDP-diacylglycerol (1-16:1, 2-16:1)  (endoplasmic reticulum membrane)
   Genes: CDS1
   Evidence: PMID 22345606

5. PS synthase (1-16:1, 2-16:1), ER membrane (r_2447), EC 2.7.8.8
   CDP-diacylglycerol (1-16:1, 2-16:1) + L-serine → 2 H+ + CMP + phosphatidyl-L-serine (1-16:1, 2-16:1)  (endoplasmic reticulum membrane)
   Genes: CHO1
   Evidence: PMID 22345606
   Note: model.S(1281,1139) curated (PR #222)

6. CDP-diacylglycerol synthase (1-18:0, 2-16:1), ER membrane (r_2434), EC 2.7.7.41
   H+ + phosphatidate (1-18:0, 2-16:1) + CTP ⇌ diphosphate + CDP-diacylglycerol (1-18:0, 2-16:1)  (endoplasmic reticulum membrane)
   Genes: CDS1
   Evidence: PMID 22345606

7. PS synthase (1-18:0, 2-16:1), ER membrane (r_2448), EC 2.7.8.8
   CDP-diacylglycerol (1-18:0, 2-16:1) + L-serine → 2 H+ + CMP + phosphatidyl-L-serine (1-18:0, 2-16:1)  (endoplasmic reticulum membrane)
   Genes: CHO1
   Evidence: PMID 22345606
   Note: model.S(1281,1140) curated (PR #222)

8. CDP-diacylglycerol synthase (1-16:0, 2-18:1), ER membrane (r_2436), EC 2.7.7.41
   H+ + phosphatidate (1-16:0, 2-18:1) + CTP ⇌ diphosphate + CDP-diacylglycerol (1-16:0, 2-18:1)  (endoplasmic reticulum membrane)
   Genes: CDS1
   Evidence: PMID 22345606

9. PS synthase (1-16:0, 2-18:1), ER membrane (r_2450), EC 2.7.8.8
   CDP-diacylglycerol (1-16:0, 2-18:1) + L-serine → 2 H+ + CMP + phosphatidyl-L-serine (1-16:0, 2-18:1)  (endoplasmic reticulum membrane)
   Genes: CHO1
   Evidence: PMID 22345606
   Note: model.S(1281,1142) curated (PR #222)

10. CDP-diacylglycerol synthase (1-16:1, 2-18:1), ER membrane (r_2437), EC 2.7.7.41
   H+ + phosphatidate (1-16:1, 2-18:1) + CTP ⇌ diphosphate + CDP-diacylglycerol (1-16:1, 2-18:1)  (endoplasmic reticulum membrane)
   Genes: CDS1
   Evidence: PMID 22345606

11. PS synthase (1-16:1, 2-18:1), ER membrane (r_2451), EC 2.7.8.8
   CDP-diacylglycerol (1-16:1, 2-18:1) + L-serine → 2 H+ + CMP + phosphatidyl-L-serine (1-16:1, 2-18:1)  (endoplasmic reticulum membrane)
   Genes: CHO1
   Evidence: PMID 22345606
   Note: model.S(1281,1143) curated (PR #222)

12. CDP-diacylglycerol synthase (1-18:0, 2-18:1), ER membrane (r_2438), EC 2.7.7.41
   H+ + phosphatidate (1-18:0, 2-18:1) + CTP ⇌ diphosphate + CDP-diacylglycerol (1-18:0, 2-18:1)  (endoplasmic reticulum membrane)
   Genes: CDS1
   Evidence: PMID 22345606

13. PS synthase (1-18:0, 2-18:1), ER membrane (r_2452), EC 2.7.8.8
   CDP-diacylglycerol (1-18:0, 2-18:1) + L-serine → 2 H+ + CMP + phosphatidyl-L-serine (1-18:0, 2-18:1)  (endoplasmic reticulum membrane)
   Genes: CHO1
   Evidence: PMID 22345606
   Note: model.S(1281,1144) curated (PR #222)

14. PS synthase (1-18:1, 2-16:1), ER membrane (r_2449), EC 2.7.8.8
   CDP-diacylglycerol (1-18:1, 2-16:1) + L-serine → 2 H+ + CMP + phosphatidyl-L-serine (1-18:1, 2-16:1)  (endoplasmic reticulum membrane)
   Genes: CHO1
   Evidence: PMID 22345606
   Note: model.S(1281,1141) curated (PR #222)

15. PS synthase (1-18:1, 2-18:1), ER membrane (r_2453), EC 2.7.8.8
   CDP-diacylglycerol (1-18:1, 2-18:1) + L-serine → 2 H+ + CMP + phosphatidyl-L-serine (1-18:1, 2-18:1)  (endoplasmic reticulum membrane)
   Genes: CHO1
   Evidence: PMID 22345606
   Note: model.S(1281,1145) curated (PR #222)

16. PS decarboxylase (1-16:1, 2-16:1), mitochondrial membrane (r_2465), EC 4.1.1.65
   phosphatidyl-L-serine (1-16:1, 2-16:1) → CO2 + phosphatidylethanolamine (1-16:1, 2-16:1)  (mitochondrial membrane)
   Genes: PSD1
   Evidence: PMID 22345606
   Note: model.S(1588,1157) curated (PR #222)

17. PS decarboxylase (1-18:0, 2-16:1), mitochondrial membrane (r_2466), EC 4.1.1.65
   phosphatidyl-L-serine (1-18:0, 2-16:1) → CO2 + phosphatidylethanolamine (1-18:0, 2-16:1)  (mitochondrial membrane)
   Genes: PSD1
   Evidence: PMID 22345606
   Note: model.S(1588,1158) curated (PR #222)

18. PS decarboxylase (1-16:0, 2-18:1), mitochondrial membrane (r_2468), EC 4.1.1.65
   phosphatidyl-L-serine (1-16:0, 2-18:1) → CO2 + phosphatidylethanolamine (1-16:0, 2-18:1)  (mitochondrial membrane)
   Genes: PSD1
   Evidence: PMID 22345606
   Note: model.S(1588,1160) curated (PR #222)

19. PS decarboxylase (1-16:1, 2-18:1), mitochondrial membrane (r_2469), EC 4.1.1.65
   phosphatidyl-L-serine (1-16:1, 2-18:1) → CO2 + phosphatidylethanolamine (1-16:1, 2-18:1)  (mitochondrial membrane)
   Genes: PSD1
   Evidence: PMID 22345606
   Note: model.S(1588,1161) curated (PR #222)

20. PS decarboxylase (1-18:0, 2-18:1), mitochondrial membrane (r_2470), EC 4.1.1.65
   phosphatidyl-L-serine (1-18:0, 2-18:1) → CO2 + phosphatidylethanolamine (1-18:0, 2-18:1)  (mitochondrial membrane)
   Genes: PSD1
   Evidence: PMID 22345606
   Note: model.S(1588,1162) curated (PR #222)

21. PS decarboxylase (1-16:0, 2-16:1), vacuolar membrane (r_2480), EC 4.1.1.65
   phosphatidyl-L-serine (1-16:0, 2-16:1) → CO2 + phosphatidylethanolamine (1-16:0, 2-16:1)  (vacuolar membrane)
   Genes: PSD2
   Evidence: PMID 22345606
   Note: model.S(1658,1172) curated (PR #222)

22. PE methyltransferase (1-16:0, 2-16:1), ER membrane (r_2488), EC 2.1.1.17, 2.1.1.71
   phosphatidylethanolamine (1-16:0, 2-16:1) + S-adenosyl-L-methionine → H+ + S-adenosyl-L-homocysteine + phosphatidyl-N-methylethanolamine (1-16:0, 2-16:1)  (endoplasmic reticulum membrane)
   Genes: CHO2 or OPI3
   Evidence: PMID 22345606

23. phosphatidyl-N-methylethanolamine methyltransferase (1-16:0, 2-16:1), ER membrane (r_2496), EC 2.1.1.17, 2.1.1.71
   S-adenosyl-L-methionine + phosphatidyl-N-methylethanolamine (1-16:0, 2-16:1) → H+ + S-adenosyl-L-homocysteine + phosphatidyl-N,N-dimethylethanolamine (1-16:0, 2-16:1)  (endoplasmic reticulum membrane)
   Genes: OPI3
   Evidence: PMID 22345606

24. phosphatidyl-N,N-dimethylethanolamine methyltransferase (1-16:0, 2-16:1), ER membrane (r_2504), EC 2.1.1.17, 2.1.1.71
   S-adenosyl-L-methionine + phosphatidyl-N,N-dimethylethanolamine (1-16:0, 2-16:1) → H+ + S-adenosyl-L-homocysteine + phosphatidylcholine (1-16:0, 2-16:1)  (endoplasmic reticulum membrane)
   Genes: OPI3
   Evidence: PMID 22345606

25. PE methyltransferase (1-16:1, 2-16:1), ER membrane (r_2489), EC 2.1.1.17, 2.1.1.71
   S-adenosyl-L-methionine + phosphatidylethanolamine (1-16:1, 2-16:1) → H+ + S-adenosyl-L-homocysteine + phosphatidyl-N-methylethanolamine (1-16:1, 2-16:1)  (endoplasmic reticulum membrane)
   Genes: CHO2 or OPI3
   Evidence: PMID 22345606

26. PE methyltransferase (1-18:0, 2-16:1), ER membrane (r_2490), EC 2.1.1.17, 2.1.1.71
   S-adenosyl-L-methionine + phosphatidylethanolamine (1-18:0, 2-16:1) → H+ + S-adenosyl-L-homocysteine + phosphatidyl-N-methylethanolamine (1-18:0, 2-16:1)  (endoplasmic reticulum membrane)
   Genes: CHO2 or OPI3
   Evidence: PMID 22345606

27. PE methyltransferase (1-18:1, 2-16:1), ER membrane (r_2491), EC 2.1.1.17, 2.1.1.71
   S-adenosyl-L-methionine + phosphatidylethanolamine (1-18:1, 2-16:1) → H+ + S-adenosyl-L-homocysteine + phosphatidyl-N-methylethanolamine (1-18:1, 2-16:1)  (endoplasmic reticulum membrane)
   Genes: CHO2 or OPI3
   Evidence: PMID 22345606

28. PE methyltransferase (1-16:0, 2-18:1), ER membrane (r_2492), EC 2.1.1.17, 2.1.1.71
   S-adenosyl-L-methionine + phosphatidylethanolamine (1-16:0, 2-18:1) → H+ + S-adenosyl-L-homocysteine + phosphatidyl-N-methylethanolamine (1-16:0, 2-18:1)  (endoplasmic reticulum membrane)
   Genes: CHO2 or OPI3
   Evidence: PMID 22345606

29. phosphatidyl-N-methylethanolamine methyltransferase (1-16:0, 2-18:1), ER membrane (r_2500), EC 2.1.1.17, 2.1.1.71
   S-adenosyl-L-methionine + phosphatidyl-N-methylethanolamine (1-16:0, 2-18:1) → H+ + S-adenosyl-L-homocysteine + phosphatidyl-N,N-dimethylethanolamine (1-16:0, 2-18:1)  (endoplasmic reticulum membrane)
   Genes: OPI3
   Evidence: PMID 22345606

30. phosphatidyl-N,N-dimethylethanolamine methyltransferase (1-16:0, 2-18:1), ER membrane (r_2508), EC 2.1.1.17, 2.1.1.71
   S-adenosyl-L-methionine + phosphatidyl-N,N-dimethylethanolamine (1-16:0, 2-18:1) → H+ + S-adenosyl-L-homocysteine + phosphatidylcholine (1-16:0, 2-18:1)  (endoplasmic reticulum membrane)
   Genes: OPI3
   Evidence: PMID 22345606

31. PE methyltransferase (1-16:1, 2-18:1), ER membrane (r_2493), EC 2.1.1.17, 2.1.1.71
   S-adenosyl-L-methionine + phosphatidylethanolamine (1-16:1, 2-18:1) → H+ + S-adenosyl-L-homocysteine + phosphatidyl-N-methylethanolamine (1-16:1, 2-18:1)  (endoplasmic reticulum membrane)
   Genes: CHO2 or OPI3
   Evidence: PMID 22345606

32. phosphatidyl-N-methylethanolamine methyltransferase (1-16:1, 2-18:1), ER membrane (r_2501), EC 2.1.1.17, 2.1.1.71
   S-adenosyl-L-methionine + phosphatidyl-N-methylethanolamine (1-16:1, 2-18:1) → H+ + S-adenosyl-L-homocysteine + phosphatidyl-N,N-dimethylethanolamine (1-16:1, 2-18:1)  (endoplasmic reticulum membrane)
   Genes: OPI3
   Evidence: PMID 22345606

33. phosphatidyl-N,N-dimethylethanolamine methyltransferase (1-16:1, 2-18:1), ER membrane (r_2509), EC 2.1.1.17, 2.1.1.71
   S-adenosyl-L-methionine + phosphatidyl-N,N-dimethylethanolamine (1-16:1, 2-18:1) → H+ + S-adenosyl-L-homocysteine + phosphatidylcholine (1-16:1, 2-18:1)  (endoplasmic reticulum membrane)
   Genes: OPI3
   Evidence: PMID 22345606

34. PE methyltransferase (1-18:0, 2-18:1), ER membrane (r_2494), EC 2.1.1.17, 2.1.1.71
   S-adenosyl-L-methionine + phosphatidylethanolamine (1-18:0, 2-18:1) → H+ + S-adenosyl-L-homocysteine + phosphatidyl-N-methylethanolamine (1-18:0, 2-18:1)  (endoplasmic reticulum membrane)
   Genes: CHO2 or OPI3
   Evidence: PMID 22345606

35. phosphatidyl-N-methylethanolamine methyltransferase (1-18:0, 2-18:1), ER membrane (r_2502), EC 2.1.1.17, 2.1.1.71
   S-adenosyl-L-methionine + phosphatidyl-N-methylethanolamine (1-18:0, 2-18:1) → H+ + S-adenosyl-L-homocysteine + phosphatidyl-N,N-dimethylethanolamine (1-18:0, 2-18:1)  (endoplasmic reticulum membrane)
   Genes: OPI3
   Evidence: PMID 22345606

36. phosphatidyl-N,N-dimethylethanolamine methyltransferase (1-18:0, 2-18:1), ER membrane (r_2510), EC 2.1.1.17, 2.1.1.71
   S-adenosyl-L-methionine + phosphatidyl-N,N-dimethylethanolamine (1-18:0, 2-18:1) → H+ + S-adenosyl-L-homocysteine + phosphatidylcholine (1-18:0, 2-18:1)  (endoplasmic reticulum membrane)
   Genes: OPI3
   Evidence: PMID 22345606

37. PE methyltransferase (1-18:1, 2-18:1), ER membrane (r_2495), EC 2.1.1.17, 2.1.1.71
   S-adenosyl-L-methionine + phosphatidylethanolamine (1-18:1, 2-18:1) → H+ + S-adenosyl-L-homocysteine + phosphatidyl-N-methylethanolamine (1-18:1, 2-18:1)  (endoplasmic reticulum membrane)
   Genes: CHO2 or OPI3
   Evidence: PMID 22345606

38. CL synthase (1-16:0, 2-16:1, 3-16:0, 4-16:1), mitochondrial membrane (r_2548), EC 2.7.8.41
   CDP-diacylglycerol (1-16:0, 2-16:1) + phosphatidylglycerol (1-16:0, 2-16:1) → 2 H+ + CMP + cardiolipin (1-16:0, 2-16:1, 3-16:0, 4-16:1)  (mitochondrial membrane)
   Genes: CRD1
   Evidence: PMID 22345606
   Note: model.S(1588,1240) curated (PR #222)

39. CL synthase (1-16:0, 2-16:1, 3-16:1, 4-16:1), mitochondrial membrane (r_2549), EC 2.7.8.41
   CDP-diacylglycerol (1-16:0, 2-16:1) + phosphatidylglycerol (1-16:1, 2-16:1) → 2 H+ + CMP + cardiolipin (1-16:0, 2-16:1, 3-16:1, 4-16:1)  (mitochondrial membrane)
   Genes: CRD1
   Evidence: PMID 22345606
   Note: model.S(1588,1241) curated (PR #222)

40. CL synthase (1-16:0, 2-16:1, 3-18:0, 4-16:1), mitochondrial membrane (r_2550), EC 2.7.8.41
   CDP-diacylglycerol (1-16:0, 2-16:1) + phosphatidylglycerol (1-18:0, 2-16:1) → 2 H+ + CMP + cardiolipin (1-16:0, 2-16:1, 3-18:0, 4-16:1)  (mitochondrial membrane)
   Genes: CRD1
   Evidence: PMID 22345606
   Note: model.S(1588,1242) curated (PR #222)

41. CL synthase (1-16:0, 2-16:1, 3-18:1, 4-16:1), mitochondrial membrane (r_2551), EC 2.7.8.41
   CDP-diacylglycerol (1-16:0, 2-16:1) + phosphatidylglycerol (1-18:1, 2-16:1) → 2 H+ + CMP + cardiolipin (1-16:0, 2-16:1, 3-18:1, 4-16:1)  (mitochondrial membrane)
   Genes: CRD1
   Evidence: PMID 22345606
   Note: model.S(1588,1243) curated (PR #222)

42. CL synthase (1-16:0, 2-16:1, 3-16:0, 4-18:1), mitochondrial membrane (r_2552), EC 2.7.8.41
   CDP-diacylglycerol (1-16:0, 2-16:1) + phosphatidylglycerol (1-16:0, 2-18:1) → 2 H+ + CMP + cardiolipin (1-16:0, 2-16:1, 3-16:0, 4-18:1)  (mitochondrial membrane)
   Genes: CRD1
   Evidence: PMID 22345606
   Note: model.S(1588,1244) curated (PR #222)

43. CL synthase (1-16:0, 2-16:1, 3-16:1, 4-18:1), mitochondrial membrane (r_2553), EC 2.7.8.41
   CDP-diacylglycerol (1-16:0, 2-16:1) + phosphatidylglycerol (1-16:1, 2-18:1) → 2 H+ + CMP + cardiolipin (1-16:0, 2-16:1, 3-16:1, 4-18:1)  (mitochondrial membrane)
   Genes: CRD1
   Evidence: PMID 22345606
   Note: model.S(1588,1245) curated (PR #222)

44. CL synthase (1-16:1, 2-16:1, 3-16:0, 4-16:1), mitochondrial membrane (r_2554), EC 2.7.8.41
   CDP-diacylglycerol (1-16:1, 2-16:1) + phosphatidylglycerol (1-16:0, 2-16:1) → 2 H+ + CMP + cardiolipin (1-16:1, 2-16:1, 3-16:0, 4-16:1)  (mitochondrial membrane)
   Genes: CRD1
   Evidence: PMID 22345606
   Note: model.S(1588,1246) curated (PR #222)

45. CL synthase (1-16:1, 2-16:1, 3-16:1, 4-16:1), mitochondrial membrane (r_2555), EC 2.7.8.41
   CDP-diacylglycerol (1-16:1, 2-16:1) + phosphatidylglycerol (1-16:1, 2-16:1) → 2 H+ + CMP + cardiolipin (1-16:1, 2-16:1, 3-16:1, 4-16:1)  (mitochondrial membrane)
   Genes: CRD1
   Evidence: PMID 22345606
   Note: model.S(1588,1247) curated (PR #222)

46. CL synthase (1-16:1, 2-16:1, 3-18:0, 4-16:1), mitochondrial membrane (r_2556), EC 2.7.8.41
   CDP-diacylglycerol (1-16:1, 2-16:1) + phosphatidylglycerol (1-18:0, 2-16:1) → 2 H+ + CMP + cardiolipin (1-16:1, 2-16:1, 3-18:0, 4-16:1)  (mitochondrial membrane)
   Genes: CRD1
   Evidence: PMID 22345606
   Note: model.S(1588,1248) curated (PR #222)

47. CL synthase (1-16:1, 2-16:1, 3-18:1, 4-16:1), mitochondrial membrane (r_2557), EC 2.7.8.41
   CDP-diacylglycerol (1-16:1, 2-16:1) + phosphatidylglycerol (1-18:1, 2-16:1) → 2 H+ + CMP + cardiolipin (1-16:1, 2-16:1, 3-18:1, 4-16:1)  (mitochondrial membrane)
   Genes: CRD1
   Evidence: PMID 22345606
   Note: model.S(1588,1249) curated (PR #222)

48. CL synthase (1-16:1, 2-16:1, 3-16:0, 4-18:1), mitochondrial membrane (r_2558), EC 2.7.8.41
   CDP-diacylglycerol (1-16:1, 2-16:1) + phosphatidylglycerol (1-16:0, 2-18:1) → 2 H+ + CMP + cardiolipin (1-16:1, 2-16:1, 3-16:0, 4-18:1)  (mitochondrial membrane)
   Genes: CRD1
   Evidence: PMID 22345606
   Note: model.S(1588,1250) curated (PR #222)

49. CL synthase (1-16:1, 2-16:1, 3-16:1, 4-18:1), mitochondrial membrane (r_2559), EC 2.7.8.41
   CDP-diacylglycerol (1-16:1, 2-16:1) + phosphatidylglycerol (1-16:1, 2-18:1) → 2 H+ + CMP + cardiolipin (1-16:1, 2-16:1, 3-16:1, 4-18:1)  (mitochondrial membrane)
   Genes: CRD1
   Evidence: PMID 22345606
   Note: model.S(1588,1251) curated (PR #222)

50. CL synthase (1-18:0, 2-16:1, 3-16:0, 4-16:1), mitochondrial membrane (r_2560), EC 2.7.8.41
   CDP-diacylglycerol (1-18:0, 2-16:1) + phosphatidylglycerol (1-16:0, 2-16:1) → 2 H+ + CMP + cardiolipin (1-18:0, 2-16:1, 3-16:0, 4-16:1)  (mitochondrial membrane)
   Genes: CRD1
   Evidence: PMID 22345606
   Note: model.S(1588,1252) curated (PR #222)

51. CL synthase (1-18:0, 2-16:1, 3-16:1, 4-16:1), mitochondrial membrane (r_2561), EC 2.7.8.41
   CDP-diacylglycerol (1-18:0, 2-16:1) + phosphatidylglycerol (1-16:1, 2-16:1) → 2 H+ + CMP + cardiolipin (1-18:0, 2-16:1, 3-16:1, 4-16:1)  (mitochondrial membrane)
   Genes: CRD1
   Evidence: PMID 22345606
   Note: model.S(1588,1253) curated (PR #222)

52. CL synthase (1-18:0, 2-16:1, 3-18:0, 4-16:1), mitochondrial membrane (r_2562), EC 2.7.8.41
   CDP-diacylglycerol (1-18:0, 2-16:1) + phosphatidylglycerol (1-18:0, 2-16:1) → 2 H+ + CMP + cardiolipin (1-18:0, 2-16:1, 3-18:0, 4-16:1)  (mitochondrial membrane)
   Genes: CRD1
   Evidence: PMID 22345606
   Note: model.S(1588,1254) curated (PR #222)

53. CL synthase (1-18:0, 2-16:1, 3-18:1, 4-16:1), mitochondrial membrane (r_2563), EC 2.7.8.41
   CDP-diacylglycerol (1-18:0, 2-16:1) + phosphatidylglycerol (1-18:1, 2-16:1) → 2 H+ + CMP + cardiolipin (1-18:0, 2-16:1, 3-18:1, 4-16:1)  (mitochondrial membrane)
   Genes: CRD1
   Evidence: PMID 22345606
   Note: model.S(1588,1255) curated (PR #222)

54. CL synthase (1-18:0, 2-16:1, 3-16:0, 4-18:1), mitochondrial membrane (r_2564), EC 2.7.8.41
   CDP-diacylglycerol (1-18:0, 2-16:1) + phosphatidylglycerol (1-16:0, 2-18:1) → 2 H+ + CMP + cardiolipin (1-18:0, 2-16:1, 3-16:0, 4-18:1)  (mitochondrial membrane)
   Genes: CRD1
   Evidence: PMID 22345606
   Note: model.S(1588,1256) curated (PR #222)

55. CL synthase (1-18:0, 2-16:1, 3-16:1, 4-18:1), mitochondrial membrane (r_2565), EC 2.7.8.41
   CDP-diacylglycerol (1-18:0, 2-16:1) + phosphatidylglycerol (1-16:1, 2-18:1) → 2 H+ + CMP + cardiolipin (1-18:0, 2-16:1, 3-16:1, 4-18:1)  (mitochondrial membrane)
   Genes: CRD1
   Evidence: PMID 22345606
   Note: model.S(1588,1257) curated (PR #222)

56. CL synthase (1-18:1, 2-16:1, 3-16:0, 4-16:1), mitochondrial membrane (r_2566), EC 2.7.8.41
   CDP-diacylglycerol (1-18:1, 2-16:1) + phosphatidylglycerol (1-16:0, 2-16:1) → 2 H+ + CMP + cardiolipin (1-18:1, 2-16:1, 3-16:0, 4-16:1)  (mitochondrial membrane)
   Genes: CRD1
   Evidence: PMID 22345606
   Note: model.S(1588,1258) curated (PR #222)

57. CL synthase (1-18:1, 2-16:1, 3-16:1, 4-16:1), mitochondrial membrane (r_2567), EC 2.7.8.41
   CDP-diacylglycerol (1-18:1, 2-16:1) + phosphatidylglycerol (1-16:1, 2-16:1) → 2 H+ + CMP + cardiolipin (1-18:1, 2-16:1, 3-16:1, 4-16:1)  (mitochondrial membrane)
   Genes: CRD1
   Evidence: PMID 22345606
   Note: model.S(1588,1259) curated (PR #222)

58. CL synthase (1-18:1, 2-16:1, 3-18:0, 4-16:1), mitochondrial membrane (r_2568), EC 2.7.8.41
   CDP-diacylglycerol (1-18:1, 2-16:1) + phosphatidylglycerol (1-18:0, 2-16:1) → 2 H+ + CMP + cardiolipin (1-18:1, 2-16:1, 3-18:0, 4-16:1)  (mitochondrial membrane)
   Genes: CRD1
   Evidence: PMID 22345606
   Note: model.S(1588,1260) curated (PR #222)

59. CL synthase (1-18:1, 2-16:1, 3-18:1, 4-16:1), mitochondrial membrane (r_2569), EC 2.7.8.41
   CDP-diacylglycerol (1-18:1, 2-16:1) + phosphatidylglycerol (1-18:1, 2-16:1) → 2 H+ + CMP + cardiolipin (1-18:1, 2-16:1, 3-18:1, 4-16:1)  (mitochondrial membrane)
   Genes: CRD1
   Evidence: PMID 22345606
   Note: model.S(1588,1261) curated (PR #222)

60. CL synthase (1-18:1, 2-16:1, 3-16:0, 4-18:1), mitochondrial membrane (r_2570), EC 2.7.8.41
   CDP-diacylglycerol (1-18:1, 2-16:1) + phosphatidylglycerol (1-16:0, 2-18:1) → 2 H+ + CMP + cardiolipin (1-18:1, 2-16:1, 3-16:0, 4-18:1)  (mitochondrial membrane)
   Genes: CRD1
   Evidence: PMID 22345606
   Note: model.S(1588,1262) curated (PR #222)

61. CL synthase (1-18:1, 2-16:1, 3-16:1, 4-18:1), mitochondrial membrane (r_2571), EC 2.7.8.41
   CDP-diacylglycerol (1-18:1, 2-16:1) + phosphatidylglycerol (1-16:1, 2-18:1) → 2 H+ + CMP + cardiolipin (1-18:1, 2-16:1, 3-16:1, 4-18:1)  (mitochondrial membrane)
   Genes: CRD1
   Evidence: PMID 22345606
   Note: model.S(1588,1263) curated (PR #222)

62. CL synthase (1-16:0, 2-18:1, 3-16:0, 4-16:1), mitochondrial membrane (r_2572), EC 2.7.8.41
   CDP-diacylglycerol (1-16:0, 2-18:1) + phosphatidylglycerol (1-16:0, 2-16:1) → 2 H+ + CMP + cardiolipin (1-16:0, 2-18:1, 3-16:0, 4-16:1)  (mitochondrial membrane)
   Genes: CRD1
   Evidence: PMID 22345606
   Note: model.S(1588,1264) curated (PR #222)

63. CL synthase (1-16:0, 2-18:1, 3-16:1, 4-16:1), mitochondrial membrane (r_2573), EC 2.7.8.41
   CDP-diacylglycerol (1-16:0, 2-18:1) + phosphatidylglycerol (1-16:1, 2-16:1) → 2 H+ + CMP + cardiolipin (1-16:0, 2-18:1, 3-16:1, 4-16:1)  (mitochondrial membrane)
   Genes: CRD1
   Evidence: PMID 22345606
   Note: model.S(1588,1265) curated (PR #222)

64. CL synthase (1-16:0, 2-18:1, 3-18:0, 4-16:1), mitochondrial membrane (r_2574), EC 2.7.8.41
   CDP-diacylglycerol (1-16:0, 2-18:1) + phosphatidylglycerol (1-18:0, 2-16:1) → 2 H+ + CMP + cardiolipin (1-16:0, 2-18:1, 3-18:0, 4-16:1)  (mitochondrial membrane)
   Genes: CRD1
   Evidence: PMID 22345606
   Note: model.S(1588,1266) curated (PR #222)

65. CL synthase (1-16:0, 2-18:1, 3-18:1, 4-16:1), mitochondrial membrane (r_2575), EC 2.7.8.41
   CDP-diacylglycerol (1-16:0, 2-18:1) + phosphatidylglycerol (1-18:1, 2-16:1) → 2 H+ + CMP + cardiolipin (1-16:0, 2-18:1, 3-18:1, 4-16:1)  (mitochondrial membrane)
   Genes: CRD1
   Evidence: PMID 22345606
   Note: model.S(1588,1267) curated (PR #222)

66. CL synthase (1-16:0, 2-18:1, 3-16:0, 4-18:1), mitochondrial membrane (r_2576), EC 2.7.8.41
   CDP-diacylglycerol (1-16:0, 2-18:1) + phosphatidylglycerol (1-16:0, 2-18:1) → 2 H+ + CMP + cardiolipin (1-16:0, 2-18:1, 3-16:0, 4-18:1)  (mitochondrial membrane)
   Genes: CRD1
   Evidence: PMID 22345606
   Note: model.S(1588,1268) curated (PR #222)

67. CL synthase (1-16:0, 2-18:1, 3-16:1, 4-18:1), mitochondrial membrane (r_2577), EC 2.7.8.41
   CDP-diacylglycerol (1-16:0, 2-18:1) + phosphatidylglycerol (1-16:1, 2-18:1) → 2 H+ + CMP + cardiolipin (1-16:0, 2-18:1, 3-16:1, 4-18:1)  (mitochondrial membrane)
   Genes: CRD1
   Evidence: PMID 22345606
   Note: model.S(1588,1269) curated (PR #222)

68. CL synthase (1-16:1, 2-18:1, 3-16:0, 4-16:1), mitochondrial membrane (r_2578), EC 2.7.8.41
   CDP-diacylglycerol (1-16:1, 2-18:1) + phosphatidylglycerol (1-16:0, 2-16:1) → 2 H+ + CMP + cardiolipin (1-16:1, 2-18:1, 3-16:0, 4-16:1)  (mitochondrial membrane)
   Genes: CRD1
   Evidence: PMID 22345606
   Note: model.S(1588,1270) curated (PR #222)

69. CL synthase (1-16:1, 2-18:1, 3-16:1, 4-16:1), mitochondrial membrane (r_2579), EC 2.7.8.41
   CDP-diacylglycerol (1-16:1, 2-18:1) + phosphatidylglycerol (1-16:1, 2-16:1) → 2 H+ + CMP + cardiolipin (1-16:1, 2-18:1, 3-16:1, 4-16:1)  (mitochondrial membrane)
   Genes: CRD1
   Evidence: PMID 22345606
   Note: model.S(1588,1271) curated (PR #222)

70. CL synthase (1-16:1, 2-18:1, 3-18:0, 4-16:1), mitochondrial membrane (r_2580), EC 2.7.8.41
   CDP-diacylglycerol (1-16:1, 2-18:1) + phosphatidylglycerol (1-18:0, 2-16:1) → 2 H+ + CMP + cardiolipin (1-16:1, 2-18:1, 3-18:0, 4-16:1)  (mitochondrial membrane)
   Genes: CRD1
   Evidence: PMID 22345606
   Note: model.S(1588,1272) curated (PR #222)

71. CL synthase (1-16:1, 2-18:1, 3-18:1, 4-16:1), mitochondrial membrane (r_2581), EC 2.7.8.41
   CDP-diacylglycerol (1-16:1, 2-18:1) + phosphatidylglycerol (1-18:1, 2-16:1) → 2 H+ + CMP + cardiolipin (1-16:1, 2-18:1, 3-18:1, 4-16:1)  (mitochondrial membrane)
   Genes: CRD1
   Evidence: PMID 22345606
   Note: model.S(1588,1273) curated (PR #222)

72. CL synthase (1-16:1, 2-18:1, 3-16:0, 4-18:1), mitochondrial membrane (r_2582), EC 2.7.8.41
   CDP-diacylglycerol (1-16:1, 2-18:1) + phosphatidylglycerol (1-16:0, 2-18:1) → 2 H+ + CMP + cardiolipin (1-16:1, 2-18:1, 3-16:0, 4-18:1)  (mitochondrial membrane)
   Genes: CRD1
   Evidence: PMID 22345606
   Note: model.S(1588,1274) curated (PR #222)

73. CL synthase (1-16:1, 2-18:1, 3-16:1, 4-18:1), mitochondrial membrane (r_2583), EC 2.7.8.41
   CDP-diacylglycerol (1-16:1, 2-18:1) + phosphatidylglycerol (1-16:1, 2-18:1) → 2 H+ + CMP + cardiolipin (1-16:1, 2-18:1, 3-16:1, 4-18:1)  (mitochondrial membrane)
   Genes: CRD1
   Evidence: PMID 22345606
   Note: model.S(1588,1275) curated (PR #222)

74. lysoPC acyltransferase (1-16:0, 2-16:1), mitochondrial membrane (r_2812)
   1-acylglycerophosphocholine (16:0) + palmitoleoyl-CoA(4-) → phosphatidylcholine (1-16:0, 2-16:1) + CoA  (mitochondrial membrane)

75. lysoPC acyltransferase (1-16:0, 2-18:1), mitochondrial membrane (r_2813)
   1-acylglycerophosphocholine (16:0) + oleoyl-CoA → phosphatidylcholine (1-16:0, 2-18:1) + CoA  (mitochondrial membrane)

76. lysoPC acyltransferase (1-16:1, 2-16:1), mitochondrial membrane (r_2814)
   1-acylglycerophosphocholine (16:1) + palmitoleoyl-CoA(4-) → phosphatidylcholine (1-16:1, 2-16:1) + CoA  (mitochondrial membrane)

77. lysoPC acyltransferase (1-16:1, 2-18:1), mitochondrial membrane (r_2815)
   1-acylglycerophosphocholine (16:1) + oleoyl-CoA → phosphatidylcholine (1-16:1, 2-18:1) + CoA  (mitochondrial membrane)

78. lysoPC acyltransferase (1-18:0, 2-16:1), mitochondrial membrane (r_2816)
   1-acylglycerophosphocholine (18:0) + palmitoleoyl-CoA(4-) → phosphatidylcholine (1-18:0, 2-16:1) + CoA  (mitochondrial membrane)

79. lysoPC acyltransferase (1-18:0, 2-18:1), mitochondrial membrane (r_2817)
   1-acylglycerophosphocholine (18:0) + oleoyl-CoA → phosphatidylcholine (1-18:0, 2-18:1) + CoA  (mitochondrial membrane)

80. lysoPC acyltransferase (1-18:1, 2-16:1), mitochondrial membrane (r_2818)
   1-acylglycerophosphocholine (18:1) + palmitoleoyl-CoA(4-) → phosphatidylcholine (1-18:1, 2-16:1) + CoA  (mitochondrial membrane)

81. lysoPC acyltransferase (1-18:1, 2-18:1), mitochondrial membrane (r_2819)
   1-acylglycerophosphocholine (18:1) + oleoyl-CoA → phosphatidylcholine (1-18:1, 2-18:1) + CoA  (mitochondrial membrane)

Genes: GPD1, GPD2, CDS1, CHO1, PSD1, PSD2, CHO2, OPI3, CRD1